YL31 (AGStecher/OMM12-Resource), a genome-scale metabolic model of Flavonifractor plautii: subsystems with one or two reactions (part 2 of 3)

1. Acetyl-CoA:carbon-dioxide ligase (ADP-forming), EC 6.4.1.2
   ATP + Acetyl-CoA + H2CO3 → Phosphate + H+ + ADP + Malonyl-CoA  (cytosol)
   Genes: (QQR05413_1 or QQR06293_1) and QQR05414_1
Subsystem: jadomycin biosynthesis

1. D-glucosamine-6-phosphate aminohydrolase (ketol isomerizing), EC 3.5.99.6, 5.3.1.10
   H2O + D-Glucosamine phosphate → NH3 + D-fructose-6-phosphate  (cytosol)
   Genes: QQR06202_1
2. D-glucosamine-6-phosphate aminohydrolase (ketol isomerizing), EC 3.5.99.6, 5.3.1.10
   H2O + D-Glucosamine phosphate → NH3 + 6-O-phosphonato-beta-D-fructofuranose  (cytosol)
   Genes: QQR06202_1
Subsystem: chitin degradation I (archaea)

1. Urea:carbon-dioxide ligase (ADP-forming), EC 6.3.4.6, 3.5.1.45
   ATP + H2CO3 + Urea → Phosphate + H+ + ADP + Allophanate  (cytosol)
   Genes: QQR06374_1
2. Urea carboxylase, EC 6.3.4.6, 3.5.1.45
   H2O + CO2 + ATP + Urea → Phosphate + 2 H+ + ADP + Allophanate  (cytosol)
   Genes: QQR06374_1
Subsystem: urea degradation I

1. L-Cysteine hydrogen-sulfide-lyase (deaminating; pyruvate-forming), EC 4.4.1.1, 4.2.1.15
   H2O + L-Cysteine → H+ + Pyruvate + NH3 + H2S  (cytosol)
   Genes: QQR05026_1 or QQR05685_1
Subsystem: L-cysteine degradation II

1. Succinyl-CoA:acetyl-CoA C-acyltransferase, EC 2.3.1.9, 2.3.1.16
   CoA + 3-Oxoadipyl-CoA → Acetyl-CoA + Succinyl-CoA  (cytosol)
   Genes: QQR04640_1 or QQR07186_1 or QQR07521_1 or QQR07581_1
Subsystem: 3-oxoadipate degradation

1. Succinyl-CoA:acetyl-CoA C-acyltransferase, EC 2.3.1.9, 2.3.1.16
   CoA + 3-Oxoadipyl-CoA → Acetyl-CoA + Succinyl-CoA  (cytosol)
   Genes: QQR04640_1 or QQR07186_1 or QQR07521_1 or QQR07581_1
Subsystem: 4-methylcatechol degradation (ortho cleavage)

1. (R)-Methylmalonyl-CoA CoA-carbonylmutase, EC 5.4.99.2
   L-methylmalonyl-CoA ⇌ Succinyl-CoA  (cytosol)
2. Propanoyl-CoA: succinate CoA-transferase, EC 2.8.3.27
   Succinate + Propionyl-CoA ⇌ Succinyl-CoA + Propionate  (cytosol)
   Genes: QQR06298_1 or QQR07520_1
Subsystem: conversion of succinate to propanoate

1. sn-Glycerol-3-phosphate:NAD+ 2-oxidoreductase, EC 1.1.1.8
   H+ + NADH + Glycerone-phosphate → NAD + Glycerol-3-phosphate  (cytosol)
   Genes: QQR05750_1
2. sn-Glycerol-3-phosphate:NADP+ 2-oxidoreductase, EC 1.1.1.94
   H+ + NADPH + Glycerone-phosphate → NADP + Glycerol-3-phosphate  (cytosol)
   Genes: QQR05750_1
Subsystem: CDP-diacylglycerol biosynthesis II

1. sn-Glycerol-3-phosphate:NAD+ 2-oxidoreductase, EC 1.1.1.8
   H+ + NADH + Glycerone-phosphate → NAD + Glycerol-3-phosphate  (cytosol)
   Genes: QQR05750_1
2. sn-Glycerol-3-phosphate:NADP+ 2-oxidoreductase, EC 1.1.1.94
   H+ + NADPH + Glycerone-phosphate → NADP + Glycerol-3-phosphate  (cytosol)
   Genes: QQR05750_1
Subsystem: CDP-diacylglycerol biosynthesis I

1. sn-Glycerol-3-phosphate:NAD+ 2-oxidoreductase, EC 1.1.1.8
   H+ + NADH + Glycerone-phosphate → NAD + Glycerol-3-phosphate  (cytosol)
   Genes: QQR05750_1
2. sn-Glycerol-3-phosphate:NADP+ 2-oxidoreductase, EC 1.1.1.94
   H+ + NADPH + Glycerone-phosphate → NADP + Glycerol-3-phosphate  (cytosol)
   Genes: QQR05750_1
Subsystem: CDP-diacylglycerol biosynthesis III

1. sn-Glycerol-3-phosphate:NAD+ 2-oxidoreductase, EC 1.1.1.8
   H+ + NADH + Glycerone-phosphate → NAD + Glycerol-3-phosphate  (cytosol)
   Genes: QQR05750_1
Subsystem: glycerol-3-phosphate shuttle

1. sn-Glycerol-3-phosphate:NAD+ 2-oxidoreductase, EC 1.1.1.8
   H+ + NADH + Glycerone-phosphate → NAD + Glycerol-3-phosphate  (cytosol)
   Genes: QQR05750_1
Subsystem: phosphatidate biosynthesis (yeast)

1. ATP:glycerol 3-phosphotransferase, EC 2.7.1.30
   ATP + Glycerol → H+ + ADP + Glycerol-3-phosphate  (cytosol)
   Genes: QQR05422_1
Subsystem: glycerol degradation I

1. D-Glucitol:NAD+ 2-oxidoreductase, EC 1.1.1.14
   NAD + Sorbitol ⇌ H+ + NADH + D-Fructose  (cytosol)
   Genes: QQR05070_1
2. L-iditol:NAD+ 2-oxidoreductase, EC 1.1.1.14
   NAD + L-Iditol ⇌ H+ + NADH + L-Sorbose  (cytosol)
   Genes: QQR05070_1
Subsystem: D-sorbitol degradation I

1. L-Cysteine:2-oxoglutarate aminotransferase, EC 2.6.1.1
   2-Oxoglutarate + L-Cysteine ⇌ L-Glutamate + Mercaptopyruvate  (cytosol)
   Genes: QQR05048_1 or QQR07658_1
Subsystem: L-cysteine degradation III

1. O3-acetyl-L-serine:hydrogen-sulfide 2-amino-2-carboxyethyltransferase, EC 2.5.1.47
   O-Acetyl-L-serine + H2S → Acetate + L-Cysteine  (cytosol)
   Genes: QQR04514_1
Subsystem: L-cysteine biosynthesis VIII (Thermococcus kodakarensis)

1. 3-aminopropanal:NAD+ oxidoreductase, EC 1.2.1.3, 1.1.1.70
   2 H+ + NADH + beta-Alanine ⇌ H2O + NAD + 3-Aminopropanal  (cytosol)
   Genes: QQR07692_1
2. 4-aminobutanal:NAD+ 1-oxidoreductase, EC 1.2.1.3, 1.1.1.70
   H2O + NAD + 4-Aminobutanal → 2 H+ + NADH + GABA  (cytosol)
   Genes: QQR07692_1
Subsystem: putrescine degradation I

1. 3-aminopropanal:NAD+ oxidoreductase, EC 1.2.1.3, 1.1.1.70
   2 H+ + NADH + beta-Alanine ⇌ H2O + NAD + 3-Aminopropanal  (cytosol)
   Genes: QQR07692_1
2. 4-aminobutanal:NAD+ 1-oxidoreductase, EC 1.2.1.3, 1.1.1.70
   H2O + NAD + 4-Aminobutanal → 2 H+ + NADH + GABA  (cytosol)
   Genes: QQR07692_1
Subsystem: L-lysine degradation I

1. 3-aminopropanal:NAD+ oxidoreductase, EC 1.2.1.3, 1.1.1.70
   2 H+ + NADH + beta-Alanine ⇌ H2O + NAD + 3-Aminopropanal  (cytosol)
   Genes: QQR07692_1
2. 4-aminobutanal:NAD+ 1-oxidoreductase, EC 1.2.1.3, 1.1.1.70
   H2O + NAD + 4-Aminobutanal → 2 H+ + NADH + GABA  (cytosol)
   Genes: QQR07692_1
Subsystem: putrescine degradation IV

1. 3-aminopropanal:NAD+ oxidoreductase, EC 1.2.1.3, 1.1.1.70
   2 H+ + NADH + beta-Alanine ⇌ H2O + NAD + 3-Aminopropanal  (cytosol)
   Genes: QQR07692_1
2. 4-aminobutanal:NAD+ 1-oxidoreductase, EC 1.2.1.3, 1.1.1.70
   H2O + NAD + 4-Aminobutanal → 2 H+ + NADH + GABA  (cytosol)
   Genes: QQR07692_1
Subsystem: putrescine degradation V

1. 3-aminopropanal:NAD+ oxidoreductase, EC 1.2.1.3, 1.1.1.70
   2 H+ + NADH + beta-Alanine ⇌ H2O + NAD + 3-Aminopropanal  (cytosol)
   Genes: QQR07692_1
2. 4-aminobutanal:NAD+ 1-oxidoreductase, EC 1.2.1.3, 1.1.1.70
   H2O + NAD + 4-Aminobutanal → 2 H+ + NADH + GABA  (cytosol)
   Genes: QQR07692_1
Subsystem: L-lysine degradation X

1. beta-alanine:2-oxoglutarate aminotransferase, EC 2.6.1.19
   2-Oxoglutarate + beta-Alanine ⇌ L-Glutamate + 3-Oxopropanoate  (cytosol)
Subsystem: beta-alanine degradation I

1. beta-alanine:2-oxoglutarate aminotransferase, EC 2.6.1.19
   2-Oxoglutarate + beta-Alanine ⇌ L-Glutamate + 3-Oxopropanoate  (cytosol)
2. 4-Aminobutanoate:2-oxoglutarate aminotransferase, EC 2.6.1.19
   2-Oxoglutarate + GABA ⇌ L-Glutamate + 4-Oxobutanoate  (cytosol)
   Genes: QQR05562_1
Subsystem: nicotine degradation I (pyridine pathway)

1. beta-alanine:2-oxoglutarate aminotransferase, EC 2.6.1.19
   2-Oxoglutarate + beta-Alanine ⇌ L-Glutamate + 3-Oxopropanoate  (cytosol)
2. 4-Aminobutanoate:2-oxoglutarate aminotransferase, EC 2.6.1.19
   2-Oxoglutarate + GABA ⇌ L-Glutamate + 4-Oxobutanoate  (cytosol)
   Genes: QQR05562_1
Subsystem: 4-aminobutanoate degradation I

1. beta-alanine:2-oxoglutarate aminotransferase, EC 2.6.1.19
   2-Oxoglutarate + beta-Alanine ⇌ L-Glutamate + 3-Oxopropanoate  (cytosol)
2. 4-Aminobutanoate:2-oxoglutarate aminotransferase, EC 2.6.1.19
   2-Oxoglutarate + GABA ⇌ L-Glutamate + 4-Oxobutanoate  (cytosol)
   Genes: QQR05562_1
Subsystem: 4-aminobutanoate degradation III

1. beta-alanine:2-oxoglutarate aminotransferase, EC 2.6.1.19
   2-Oxoglutarate + beta-Alanine ⇌ L-Glutamate + 3-Oxopropanoate  (cytosol)
2. 4-Aminobutanoate:2-oxoglutarate aminotransferase, EC 2.6.1.19
   2-Oxoglutarate + GABA ⇌ L-Glutamate + 4-Oxobutanoate  (cytosol)
   Genes: QQR05562_1
Subsystem: 4-aminobutanoate degradation II

1. beta-alanine:2-oxoglutarate aminotransferase, EC 2.6.1.19
   2-Oxoglutarate + beta-Alanine ⇌ L-Glutamate + 3-Oxopropanoate  (cytosol)
2. 3-hydroxypropionate:NADP+ oxidoreductase, EC 1.1.1.298
   H+ + NADPH + 3-Oxopropanoate → NADP + Hydracrylic acid  (cytosol)
   Genes: QQR04685_1
Subsystem: PWY-8120

1. 5,10-Methylenetetrahydrofolate:glycine hydroxymethyltransferase, EC 2.1.2.1
   H2O + Glycine + 5-10-Methylenetetrahydrofolate ⇌ L-Serine + Tetrahydrofolate  (cytosol)
   Genes: QQR07823_1
2. 5,10-methylenetetrahydromethanopterin:glycine hydroxymethyltransferase, EC 2.1.2.1
   L-Serine + H4MPT → H2O + Glycine + 5,10-Methylenetetrahydromethanopterin  (cytosol)
   Genes: QQR07823_1 Closed in the default model.
Subsystem: glycine biosynthesis I

1. UMP:diphosphate phospho-alpha-D-ribosyltransferase, EC 2.4.2.9
   PRPP + Uracil → PPi + H+ + UMP  (cytosol)
   Genes: QQR07663_1
Subsystem: pyrimidine nucleobases salvage I

1. ATP:choline phosphotransferase, EC 2.7.1.32
   ATP + Choline → H+ + ADP + Phosphocholine  (cytosol)
   Genes: QQR04471_1
Subsystem: prenylated FMNH2 biosynthesis

1. glycerol:NAD+ 2-oxidoreductase, EC 1.1.1.6
   NAD + Glycerol ⇌ H+ + NADH + Glycerone  (cytosol)
   Genes: QQR04276_1 or QQR05091_1 or QQR07552_1
Subsystem: glycerol degradation V

1. glycerol:NAD+ 2-oxidoreductase, EC 1.1.1.6
   NAD + Glycerol ⇌ H+ + NADH + Glycerone  (cytosol)
   Genes: QQR04276_1 or QQR05091_1 or QQR07552_1
Subsystem: glycerol degradation II

1. ATP:D-ribose-5-phosphate diphosphotransferase, EC 2.7.6.1
   ATP + ribose-5-phosphate → H+ + AMP + PRPP  (cytosol)
   Genes: QQR07575_1
2. ATP:D-ribose-5-phosphate diphosphotransferase, EC 2.7.6.1
   ATP + alpha-D-Ribose 5-phosphate → H+ + AMP + PRPP  (cytosol)
   Genes: QQR07575_1
Subsystem: PRPP biosynthesis

1. ATP:D-ribose 5-phosphotransferase, EC 2.7.1.15
   ATP + D-Ribose → H+ + ADP + ribose-5-phosphate  (cytosol)
   Genes: QQR06548_1
2. Deoxyribokinase, EC 2.7.1.15
   ATP + Thyminose → H+ + ADP + deoxyribose-5-phosphate  (cytosol)
   Genes: QQR06548_1
Subsystem: ribose phosphorylation

1. 2-dehydro-3-deoxy-D-galactonate-6-phosphate D-glyceraldehyde-3-phosphate-lyase (pyruvate-forming), EC 4.1.2.55, 4.1.2.14
   2-Dehydro-3-deoxy-D-galactonate 6-phosphate ⇌ Pyruvate + Glyceraldehyde3-phosphate  (cytosol)
   Genes: QQR04675_1
2. D-Galactonate hydro-lyase, EC 4.2.1.140, 4.2.1.6
   D-Galactonate → H2O + 2-Dehydro-3-deoxy-D-galactonate  (cytosol)
   Genes: QQR04694_1 or QQR06714_1
Subsystem: D-galactonate degradation

1. 2-dehydro-3-deoxy-D-galactonate-6-phosphate D-glyceraldehyde-3-phosphate-lyase (pyruvate-forming), EC 4.1.2.55, 4.1.2.14
   2-Dehydro-3-deoxy-D-galactonate 6-phosphate ⇌ Pyruvate + Glyceraldehyde3-phosphate  (cytosol)
   Genes: QQR04675_1
Subsystem: L-glucose degradation

1. ATP:D-tagatose-6-phosphate 1-phosphotransferase, EC 2.7.1.11
   ATP + D-Tagatose 6-phosphate → H+ + ADP + D-Tagatose 1,6-biphosphate  (cytosol)
   Genes: QQR05955_1
2. D-tagatose 1,6-bisphosphate D-glyceraldehyde-3-phosphate-lyase (glycerone-phosphate-forming), EC 4.1.2.40
   D-Tagatose 1,6-biphosphate ⇌ Glycerone-phosphate + Glyceraldehyde3-phosphate  (cytosol)
   Genes: (QQR05370_1 or QQR05952_1) and QQR05371_1
Subsystem: galactitol degradation

1. ATP:D-tagatose-6-phosphate 1-phosphotransferase, EC 2.7.1.11
   ATP + D-Tagatose 6-phosphate → H+ + ADP + D-Tagatose 1,6-biphosphate  (cytosol)
   Genes: QQR05955_1
2. D-tagatose 1,6-bisphosphate D-glyceraldehyde-3-phosphate-lyase (glycerone-phosphate-forming), EC 4.1.2.40
   D-Tagatose 1,6-biphosphate ⇌ Glycerone-phosphate + Glyceraldehyde3-phosphate  (cytosol)
   Genes: (QQR05370_1 or QQR05952_1) and QQR05371_1
Subsystem: lactose and galactose degradation I

1. D-tagatose 1,6-bisphosphate D-glyceraldehyde-3-phosphate-lyase (glycerone-phosphate-forming), EC 4.1.2.40
   D-Tagatose 1,6-biphosphate ⇌ Glycerone-phosphate + Glyceraldehyde3-phosphate  (cytosol)
   Genes: (QQR05370_1 or QQR05952_1) and QQR05371_1
Subsystem: D-tagatose degradation

1. Uridine ribohydrolase, EC 3.2.2.3
   H2O + Uridine ⇌ Uracil + D-Ribose  (cytosol)
   Genes: QQR06912_1
2. Uridine ribohydrolase, EC 3.2.2.3
   H2O + Uridine ⇌ Uracil + beta-D-Ribofuranose  (cytosol)
   Genes: QQR06912_1
Subsystem: pyrimidine ribonucleosides salvage III

1. L-Citrulline:L-aspartate ligase (AMP-forming), EC 6.3.4.5
   ATP + L-Aspartate + Citrulline → PPi + 2 H+ + AMP + L-Argininosuccinate  (cytosol)
   Genes: QQR05557_1
2. 2-(Nomega-L-arginino)succinate arginine-lyase (fumarate-forming), EC 4.3.2.1
   L-Argininosuccinate ⇌ Fumarate + L-Arginine  (cytosol)
   Genes: QQR04697_1 or QQR05558_1
Subsystem: nitric oxide biosynthesis II (mammals)

1. L-Citrulline:L-aspartate ligase (AMP-forming), EC 6.3.4.5
   ATP + L-Aspartate + Citrulline → PPi + 2 H+ + AMP + L-Argininosuccinate  (cytosol)
   Genes: QQR05557_1
2. 2-(Nomega-L-arginino)succinate arginine-lyase (fumarate-forming), EC 4.3.2.1
   L-Argininosuccinate ⇌ Fumarate + L-Arginine  (cytosol)
   Genes: QQR04697_1 or QQR05558_1
Subsystem: canavanine biosynthesis

1. Agmatine amidinohydrolase, EC 3.5.3.11
   H2O + Agmatine → Urea + Putrescine  (cytosol)
   Genes: QQR04469_1
Subsystem: L-arginine degradation III (arginine decarboxylase/agmatinase pathway)

1. Agmatine amidinohydrolase, EC 3.5.3.11
   H2O + Agmatine → Urea + Putrescine  (cytosol)
   Genes: QQR04469_1
Subsystem: putrescine biosynthesis I

1. Butanoate:CoA ligase (AMP-forming), EC 6.2.1.2
   ATP + CoA + Butyrate → PPi + H+ + AMP + Butyryl-CoA  (cytosol)
Subsystem: cannabinoid biosynthesis

1. Butanoate:CoA ligase (AMP-forming), EC 6.2.1.2
   ATP + CoA + Butyrate → PPi + H+ + AMP + Butyryl-CoA  (cytosol)
Subsystem: long-chain fatty acid activation

1. Butanoate:CoA ligase (AMP-forming), EC 6.2.1.2
   ATP + CoA + Butyrate → PPi + H+ + AMP + Butyryl-CoA  (cytosol)
Subsystem: capsaicin biosynthesis

1. Butanoate:CoA ligase (AMP-forming), EC 6.2.1.2
   ATP + CoA + Butyrate → PPi + H+ + AMP + Butyryl-CoA  (cytosol)
Subsystem: wax esters biosynthesis II

1. Butanoate:CoA ligase (AMP-forming), EC 6.2.1.2
   ATP + CoA + Butyrate → PPi + H+ + AMP + Butyryl-CoA  (cytosol)
Subsystem: gamma-linolenate biosynthesis II (animals)

1. Butanoate:CoA ligase (AMP-forming), EC 6.2.1.2
   ATP + CoA + Butyrate → PPi + H+ + AMP + Butyryl-CoA  (cytosol)
Subsystem: linoleate biosynthesis II (animals)

1. Butanoate:CoA ligase (AMP-forming), EC 6.2.1.2
   ATP + CoA + Butyrate → PPi + H+ + AMP + Butyryl-CoA  (cytosol)
Subsystem: phosphatidylcholine acyl editing

1. Butanoate:CoA ligase (AMP-forming), EC 6.2.1.2
   ATP + CoA + Butyrate → PPi + H+ + AMP + Butyryl-CoA  (cytosol)
Subsystem: 6-gingerol analog biosynthesis (engineered)

1. Butanoate:CoA ligase (AMP-forming), EC 6.2.1.2
   ATP + CoA + Butyrate → PPi + H+ + AMP + Butyryl-CoA  (cytosol)
Subsystem: alkane biosynthesis II

1. Butanoate:CoA ligase (AMP-forming), EC 6.2.1.2
   ATP + CoA + Butyrate → PPi + H+ + AMP + Butyryl-CoA  (cytosol)
Subsystem: icosapentaenoate biosynthesis II (6-desaturase, mammals)

1. Butanoate:CoA ligase (AMP-forming), EC 6.2.1.2
   ATP + CoA + Butyrate → PPi + H+ + AMP + Butyryl-CoA  (cytosol)
Subsystem: icosapentaenoate biosynthesis III (8-desaturase, mammals)

1. Butanoyl-CoA:acetate CoA-transferase, EC 2.8.3.1, 2.8.3.8
   Acetate + Butyryl-CoA ⇌ Acetyl-CoA + Butyrate  (cytosol)
   Genes: (QQR04374_1 or QQR04680_1 or QQR04688_1 or QQR04778_1) and QQR07583_1
Subsystem: AC-BUT-COATRANS

1. 5,10-methylenetetrahydrofolate:NADP+ oxidoreductase, EC 1.5.1.5
   NADP + 5-10-Methylenetetrahydrofolate ⇌ NADPH + 5-10-Methenyltetrahydrofolate  (cytosol)
   Genes: QQR05780_1
2. 5,10-Methenyltetrahydrofolate 5-hydrolase(decyclizing), EC 3.5.4.9
   H2O + 5-10-Methenyltetrahydrofolate ⇌ H+ + 10-Formyltetrahydrofolate  (cytosol)
   Genes: QQR05780_1
Subsystem: formaldehyde oxidation VII (THF pathway)

1. 4-hydroxybenzaldehyde:NAD+ oxidoreductase, EC 1.2.1.28
   H2O + NAD + p-Hydroxybenzaldehyde ⇌ 2 H+ + NADH + 4-Hydroxybenzoate  (cytosol)
   Genes: QQR07692_1
2. 3-hydroxybenzaldehyde:NAD+ oxidoreductase, EC 1.2.1.28
   H2O + NAD + 3-Hydroxybenzaldehyde ⇌ 2 H+ + NADH + 3-Hydroxybenzoate  (cytosol)
   Genes: QQR07692_1
Subsystem: 4-hydroxymandelate degradation

1. 4-hydroxybenzaldehyde:NAD+ oxidoreductase, EC 1.2.1.28
   H2O + NAD + p-Hydroxybenzaldehyde ⇌ 2 H+ + NADH + 4-Hydroxybenzoate  (cytosol)
   Genes: QQR07692_1
2. 3-hydroxybenzaldehyde:NAD+ oxidoreductase, EC 1.2.1.28
   H2O + NAD + 3-Hydroxybenzaldehyde ⇌ 2 H+ + NADH + 3-Hydroxybenzoate  (cytosol)
   Genes: QQR07692_1
Subsystem: 4-hydroxybenzoate biosynthesis IV (plants)

1. D-Glycerate:NAD+ 2-oxidoreductase, EC 1.1.1.81
   NAD + Glycerate ⇌ H+ + NADH + Hydroxypyruvate  (cytosol)
   Genes: QQR04740_1
2. D-Xylonate hydro-lyase, EC 4.2.1.82
   D-Xylonate → H2O + 2-Dehydro-3-deoxy-D-xylonate  (cytosol)
   Genes: QQR06714_1
Subsystem: D-xylose degradation IV

1. D-Glycerate:NAD+ 2-oxidoreductase, EC 1.1.1.81
   NAD + Glycerate ⇌ H+ + NADH + Hydroxypyruvate  (cytosol)
   Genes: QQR04740_1
2. L-Arabinonate hydro-lyase, EC 4.2.1.25
   L-Arabinonate → H2O + 2-Dehydro-3-deoxy-L-pentonate  (cytosol)
   Genes: QQR04694_1 or QQR06714_1
Subsystem: L-arabinose degradation IV

1. D-Glycerate:NAD+ 2-oxidoreductase, EC 1.1.1.81
   NAD + Glycerate ⇌ H+ + NADH + Hydroxypyruvate  (cytosol)
   Genes: QQR04740_1
2. D-Glycerate:NADP+ 2-oxidoreductase, EC 1.1.1.81
   NADP + Glycerate ⇌ H+ + NADPH + Hydroxypyruvate  (cytosol)
   Genes: QQR04740_1
Subsystem: L-serine biosynthesis II

1. Carbamoyl-phosphate:L-ornithine carbamoyltransferase, EC 2.1.3.3
   Carbamoylphosphate + Ornithine → Phosphate + H+ + Citrulline  (cytosol)
   Genes: QQR05563_1
Subsystem: L-citrulline degradation

1. Benzaldehyde:NAD+ oxidoreductase, EC 1.2.1.28
   H2O + NAD + Benzaldehyde ⇌ 2 H+ + NADH + Benzoate  (cytosol)
   Genes: QQR07692_1
2. 3,4-Dihydroxyphenylacetaldehyde:NAD+ oxidoreductase, EC 1.2.1.3, 1.1.1.70
   H2O + NAD + Protocatechuatealdehyde ⇌ 2 H+ + NADH + Homoprotocatechuate  (cytosol)
   Genes: QQR07692_1
Subsystem: 4-nitrotoluene degradation I

1. Benzaldehyde:NAD+ oxidoreductase, EC 1.2.1.28
   H2O + NAD + Benzaldehyde ⇌ 2 H+ + NADH + Benzoate  (cytosol)
   Genes: QQR07692_1
2. 3,4-Dihydroxyphenylacetaldehyde:NAD+ oxidoreductase, EC 1.2.1.3, 1.1.1.70
   H2O + NAD + Protocatechuatealdehyde ⇌ 2 H+ + NADH + Homoprotocatechuate  (cytosol)
   Genes: QQR07692_1
Subsystem: p-cymene degradation to p-cumate

1. Benzaldehyde:NAD+ oxidoreductase, EC 1.2.1.28
   H2O + NAD + Benzaldehyde ⇌ 2 H+ + NADH + Benzoate  (cytosol)
   Genes: QQR07692_1
2. 3,4-Dihydroxyphenylacetaldehyde:NAD+ oxidoreductase, EC 1.2.1.3, 1.1.1.70
   H2O + NAD + Protocatechuatealdehyde ⇌ 2 H+ + NADH + Homoprotocatechuate  (cytosol)
   Genes: QQR07692_1
Subsystem: (-)-dehydrodiconiferyl alcohol degradation

1. L-Threonine:NAD+ oxidoreductase, EC 1.1.1.103
   NAD + L-Threonine → H+ + NADH + L-2-Amino-acetoacetate  (cytosol)
   Genes: QQR05136_1 or QQR05699_1 or QQR07223_1
2. (R)-1-Aminopropan-2-ol:NAD+ oxidoreductase, EC 1.1.1.75
   NAD + 1-Aminopropan-2-ol ⇌ H+ + NADH + Aminoacetone  (cytosol)
   Genes: QQR04276_1 or QQR05091_1 or QQR07552_1
Subsystem: aminopropanol phosphate biosynthesis II

1. L-Threonine:NAD+ oxidoreductase, EC 1.1.1.103
   NAD + L-Threonine → H+ + NADH + L-2-Amino-acetoacetate  (cytosol)
   Genes: QQR05136_1 or QQR05699_1 or QQR07223_1
Subsystem: L-threonine degradation II

1. UDP-L-arabinose 4-epimerase, EC 5.1.3.5
   UDP-L-arabinose ⇌ UDP-xylose  (cytosol)
   Genes: QQR06282_1
Subsystem: UDP-beta-L-arabinose biosynthesis I (from UDP-alpha-D-xylose)

1. 2,3-bisphospho-D-glycerate 2-phosphohydrolase, EC 5.4.2.11, 3.1.3.13
   H2O + DPG → Phosphate + 2 H+ + 3-Phosphoglycerate  (cytosol)
2. 2-Phospho-D-glycerate 2,3-phosphomutase, EC 5.4.2.12
   2-Phospho-D-glycerate ⇌ 3-Phosphoglycerate  (cytosol)
   Genes: QQR07257_1
Subsystem: Rapoport-Luebering glycolytic shunt

1. ATP:2-dehydro-3-deoxy-D-gluconate 6-phosphotransferase, EC 2.7.1.178, 2.7.1.45
   ATP + 2-keto-3-deoxygluconate → H+ + ADP + 2-Keto-3-deoxy-6-phosphogluconate  (cytosol)
   Genes: QQR04676_1
2. ATP:2-dehydro-3-deoxy-D-gluconate 6-phosphotransferase, EC 2.7.1.178, 2.7.1.45
   ATP + 2-keto-3-deoxygluconate → H+ + ADP + 2-Dehydro-3-deoxy-D-galactonate 6-phosphate  (cytosol)
   Genes: QQR04676_1
Subsystem: alginate degradation

1. 2-Dehydro-3-deoxy-D-gluconate:NAD+ 5-oxidoreductase, EC 1.1.1.125
   NAD + 2-keto-3-deoxygluconate ⇌ H+ + NADH + 2,5-Diketo-3-deoxy-D-gluconate  (cytosol)
2. 2-deoxy-D-gluconate 3-dehydrogenase, EC 1.1.1.125
   NAD + 2-Deoxy-D-gluconate ⇌ H+ + NADH + 3-Dehydro-2-deoxy-D-gluconate  (cytosol)
   Genes: QQR05409_1
Subsystem: 2-deoxy-D-glucose 6-phosphate degradation

1. L-Glutamate:methylamine ligase (ADP-forming), EC 6.3.4.12
   ATP + L-Glutamate + Methanamine → Phosphate + H+ + ADP + N5-Methyl-L-glutamine  (cytosol)
   Genes: QQR05539_1 or QQR05567_1
Subsystem: methylamine degradation II

1. 2-Deoxy-5-keto-D-gluconic acid 6-phosphate Dihydroxyacetone phosphate-lyase, EC 4.1.2.29
   DKHP ⇌ Glycerone-phosphate + 3-Oxopropanoate  (cytosol)
   Genes: QQR05370_1
Subsystem: myo-inositol degradation I

1. ATP:D-xylulose 5-phosphotransferase, EC 2.7.1.17
   ATP + D-Lyxulose → H+ + ADP + D-Xylulose5-phosphate  (cytosol)
   Genes: QQR04281_1
Subsystem: D-arabitol degradation

1. Xylitol:NAD+ 2-oxidoreductase (D-xylulose-forming), EC 1.1.1.9
   NAD + Xylitol ⇌ H+ + NADH + D-Lyxulose  (cytosol)
   Genes: QQR05070_1
2. ATP:D-xylulose 5-phosphotransferase, EC 2.7.1.17
   ATP + D-Lyxulose → H+ + ADP + D-Xylulose5-phosphate  (cytosol)
   Genes: QQR04281_1
Subsystem: xylitol degradation

1. ATP:D-xylulose 5-phosphotransferase, EC 2.7.1.17
   ATP + D-Lyxulose → H+ + ADP + D-Xylulose5-phosphate  (cytosol)
   Genes: QQR04281_1
Subsystem: D-xylose degradation I

1. 5,10-Methenyltetrahydrofolate 5-hydrolase(decyclizing), EC 3.5.4.9
   H2O + 5-10-Methenyltetrahydrofolate ⇌ H+ + 10-Formyltetrahydrofolate  (cytosol)
   Genes: QQR05780_1
Subsystem: L-histidine degradation III

1. 5,10-Methenyltetrahydrofolate 5-hydrolase(decyclizing), EC 3.5.4.9
   H2O + 5-10-Methenyltetrahydrofolate ⇌ H+ + 10-Formyltetrahydrofolate  (cytosol)
   Genes: QQR05780_1
2. 10-Formyltetrahydrofolate:5'-phosphoribosylglycinamide formyltransferase, EC 2.1.2.2
   10-Formyltetrahydrofolate + GAR ⇌ H+ + Tetrahydrofolate + N-Formyl-GAR  (cytosol)
   Genes: QQR06130_1
Subsystem: tetrahydrofolate salvage from 5,10-methenyltetrahydrofolate

1. Dimethylallyl-diphosphate:isopentenyl-diphosphate, EC 2.5.1.1
   Isopentenyldiphosphate + DMAPP ⇌ PPi + H+ + Geranyldiphosphate  (cytosol)
   Genes: QQR05822_1
Subsystem: geranyl diphosphate biosynthesis

1. Dimethylallyl-diphosphate:isopentenyl-diphosphate, EC 2.5.1.1
   Isopentenyldiphosphate + DMAPP ⇌ PPi + H+ + Geranyldiphosphate  (cytosol)
   Genes: QQR05822_1
2. Geranyl-diphosphate:isopentenyl-diphosphate geranyltrans-transferase, EC 2.5.1.10
   Isopentenyldiphosphate + Geranyldiphosphate → PPi + H+ + Farnesyldiphosphate  (cytosol)
   Genes: QQR05822_1
Subsystem: trans, trans-farnesyl diphosphate biosynthesis

1. Dimethylallyl-diphosphate:isopentenyl-diphosphate, EC 2.5.1.1
   Isopentenyldiphosphate + DMAPP ⇌ PPi + H+ + Geranyldiphosphate  (cytosol)
   Genes: QQR05822_1
Subsystem: (3S)-linalool biosynthesis

1. Dimethylallyl-diphosphate:isopentenyl-diphosphate, EC 2.5.1.1
   Isopentenyldiphosphate + DMAPP ⇌ PPi + H+ + Geranyldiphosphate  (cytosol)
   Genes: QQR05822_1
Subsystem: linalool biosynthesis I

1. Dimethylallyl-diphosphate:isopentenyl-diphosphate, EC 2.5.1.1
   Isopentenyldiphosphate + DMAPP ⇌ PPi + H+ + Geranyldiphosphate  (cytosol)
   Genes: QQR05822_1
Subsystem: ipsdienol biosynthesis

1. Dimethylallyl-diphosphate:isopentenyl-diphosphate, EC 2.5.1.1
   Isopentenyldiphosphate + DMAPP ⇌ PPi + H+ + Geranyldiphosphate  (cytosol)
   Genes: QQR05822_1
Subsystem: viridicatumtoxin biosynthesis

1. Dimethylallyl-diphosphate:isopentenyl-diphosphate, EC 2.5.1.1
   Isopentenyldiphosphate + DMAPP ⇌ PPi + H+ + Geranyldiphosphate  (cytosol)
   Genes: QQR05822_1
Subsystem: (3R)-linalool biosynthesis

1. 3-Sulfo-L-alanine carboxy-lyase (taurine-forming), EC 4.1.1.29
   H+ + L-Cysteate → CO2 + Taurine  (cytosol)
   Genes: QQR07633_1
Subsystem: L-glutamate degradation IX (via 4-aminobutanoate)

1. 3-Sulfo-L-alanine carboxy-lyase (taurine-forming), EC 4.1.1.29
   H+ + L-Cysteate → CO2 + Taurine  (cytosol)
   Genes: QQR07633_1
Subsystem: taurine biosynthesis I

1. Chorismate pyruvatemutase, EC 5.4.99.5
   Chorismate → Prephenate  (cytosol)
   Genes: QQR07314_1
Subsystem: bacilysin biosynthesis

1. nicotinate:NADP+ 6-oxidoreductase (hydroxylating), EC 1.17.1.5, 1.5.1.13
   H+ + NADPH + 6-Hydroxynicotinate → H2O + NADP + Niacin  (cytosol)
   Genes: QQR04844_1
2. (2R,3S)-2,3-dimethylmalate hydro-lyase (dimethylmaleate-forming), EC 4.2.1.85
   2,3-Dimethylmalate ⇌ H2O + Dimethylmaleic acid  (cytosol)
   Genes: QQR05961_1 and QQR05962_1
Subsystem: nicotinate degradation III

1. ATP:D-Gluconate 6-phosphotransferase, EC 2.7.1.12
   ATP + GLCN → H+ + ADP + 6-Phospho-D-gluconate  (cytosol)
   Genes: QQR04281_1
Subsystem: D-gluconate degradation

1. ATP:D-Gluconate 6-phosphotransferase, EC 2.7.1.12
   ATP + GLCN → H+ + ADP + 6-Phospho-D-gluconate  (cytosol)
   Genes: QQR04281_1
Subsystem: L-idonate degradation

1. hypoxanthine:NAD+ oxidoreductase, EC 1.17.1.4, 1.1.1.204
   H2O + NAD + HYXN ⇌ H+ + NADH + XAN  (cytosol)
   Genes: (QQR04844_1 or QQR07587_1) and QQR07586_1
2. xanthine:NAD+ oxidoreductase, EC 1.17.1.4, 1.1.1.204
   H2O + NAD + XAN ⇌ H+ + NADH + Urate  (cytosol)
   Genes: (QQR04844_1 or QQR07587_1) and QQR07586_1
Subsystem: caffeine degradation III (bacteria, via demethylation)

1. hypoxanthine:NAD+ oxidoreductase, EC 1.17.1.4, 1.1.1.204
   H2O + NAD + HYXN ⇌ H+ + NADH + XAN  (cytosol)
   Genes: (QQR04844_1 or QQR07587_1) and QQR07586_1
2. xanthine:NAD+ oxidoreductase, EC 1.17.1.4, 1.1.1.204
   H2O + NAD + XAN ⇌ H+ + NADH + Urate  (cytosol)
   Genes: (QQR04844_1 or QQR07587_1) and QQR07586_1
Subsystem: guanosine nucleotides degradation II

1. hypoxanthine:NAD+ oxidoreductase, EC 1.17.1.4, 1.1.1.204
   H2O + NAD + HYXN ⇌ H+ + NADH + XAN  (cytosol)
   Genes: (QQR04844_1 or QQR07587_1) and QQR07586_1
2. xanthine:NAD+ oxidoreductase, EC 1.17.1.4, 1.1.1.204
   H2O + NAD + XAN ⇌ H+ + NADH + Urate  (cytosol)
   Genes: (QQR04844_1 or QQR07587_1) and QQR07586_1
Subsystem: guanosine nucleotides degradation I

1. hypoxanthine:NAD+ oxidoreductase, EC 1.17.1.4, 1.1.1.204
   H2O + NAD + HYXN ⇌ H+ + NADH + XAN  (cytosol)
   Genes: (QQR04844_1 or QQR07587_1) and QQR07586_1
2. xanthine:NAD+ oxidoreductase, EC 1.17.1.4, 1.1.1.204
   H2O + NAD + XAN ⇌ H+ + NADH + Urate  (cytosol)
   Genes: (QQR04844_1 or QQR07587_1) and QQR07586_1
Subsystem: theophylline degradation

1. D-Mannose 6-phosphate 1,6-phosphomutase, EC 5.4.2.8, 2.7.5.7
   D-mannose-6-phosphate ⇌ D-Mannose1-phosphate  (cytosol)
   Genes: QQR05129_1
Subsystem: beta-(1,4)-mannan degradation

1. D-Mannose 6-phosphate 1,6-phosphomutase, EC 5.4.2.8, 2.7.5.7
   D-mannose-6-phosphate ⇌ D-Mannose1-phosphate  (cytosol)
   Genes: QQR05129_1
Subsystem: beta-1,4-D-mannosyl-N-acetyl-D-glucosamine degradation

1. Phosphoenolpyruvate:D-erythrose-4-phosphate C-(1-carboxyvinyl)transferase (phosphate hydrolysing, 2-carboxy-2-oxoethyl-forming), EC 2.5.1.54, 4.1.2.15
   H2O + Phosphoenolpyruvate + D-Erythrose4-phosphate → Phosphate + DAHP  (cytosol)
   Genes: QQR07314_1
2. 2-Dehydro-3-deoxy-D-arabino-heptonate 7-phosphate phosphate-lyase (cyclyzing), EC 4.2.3.4, 4.6.1.3
   DAHP → Phosphate + 5-Dehydroquinate  (cytosol)
   Genes: QQR07313_1
Subsystem: 3-dehydroquinate biosynthesis I

1. L-2-Aminoadipate:2-oxoglutarate aminotransferase, EC 2.6.1.39
   2-Oxoglutarate + L-2-Aminoadipate ⇌ L-Glutamate + 2-Oxoadipate  (cytosol)
   Genes: QQR05048_1 or QQR07658_1
Subsystem: L-lysine degradation XI (mammalian)

1. L-2-Aminoadipate:2-oxoglutarate aminotransferase, EC 2.6.1.39
   2-Oxoglutarate + L-2-Aminoadipate ⇌ L-Glutamate + 2-Oxoadipate  (cytosol)
   Genes: QQR05048_1 or QQR07658_1
Subsystem: L-lysine degradation II (L-pipecolate pathway)

1. 4-Guanidinobutanoate amidinohydrolase, EC 3.5.3.7
   H2O + 4-Guanidinobutanoate → Urea + GABA  (cytosol)
   Genes: QQR04469_1
2. 2-oxo-5-Guanidinopentanoate carboxy-lyase, EC 4.1.1.75
   H+ + 2-Oxo-5-guanidinopentanoate → CO2 + 4-Guanidinobutanal  (cytosol)
   Genes: QQR05174_1
Subsystem: L-arginine degradation VIII (arginine oxidase pathway)

1. 4-Guanidinobutanoate amidinohydrolase, EC 3.5.3.7
   H2O + 4-Guanidinobutanoate → Urea + GABA  (cytosol)
   Genes: QQR04469_1
Subsystem: L-arginine degradation XI

1. 4-Guanidinobutanoate amidinohydrolase, EC 3.5.3.7
   H2O + 4-Guanidinobutanoate → Urea + GABA  (cytosol)
   Genes: QQR04469_1
2. 2-oxo-5-Guanidinopentanoate carboxy-lyase, EC 4.1.1.75
   H+ + 2-Oxo-5-guanidinopentanoate → CO2 + 4-Guanidinobutanal  (cytosol)
   Genes: QQR05174_1
Subsystem: L-arginine degradation XII

1. Geranyl-diphosphate:isopentenyl-diphosphate geranyltrans-transferase, EC 2.5.1.10
   Isopentenyldiphosphate + Geranyldiphosphate → PPi + H+ + Farnesyldiphosphate  (cytosol)
   Genes: QQR05822_1
2. trans,trans-Farnesyl-diphosphate:isopentenyl-diphosphate farnesyltranstransferase, EC 2.5.1.29
   Isopentenyldiphosphate + Farnesyldiphosphate → PPi + H+ + Geranylgeranyl diphosphate  (cytosol)
   Genes: QQR05822_1
Subsystem: methyl phomopsenoate biosynthesis

1. trans,trans-Farnesyl-diphosphate:isopentenyl-diphosphate farnesyltranstransferase, EC 2.5.1.29
   Isopentenyldiphosphate + Farnesyldiphosphate → PPi + H+ + Geranylgeranyl diphosphate  (cytosol)
   Genes: QQR05822_1
Subsystem: geranylgeranyl diphosphate biosynthesis

1. trans,trans-Farnesyl-diphosphate:isopentenyl-diphosphate farnesyltranstransferase, EC 2.5.1.29
   Isopentenyldiphosphate + Farnesyldiphosphate → PPi + H+ + Geranylgeranyl diphosphate  (cytosol)
   Genes: QQR05822_1
Subsystem: fusicoccin A biosynthesis

1. trans,trans-Farnesyl-diphosphate:isopentenyl-diphosphate farnesyltranstransferase, EC 2.5.1.29
   Isopentenyldiphosphate + Farnesyldiphosphate → PPi + H+ + Geranylgeranyl diphosphate  (cytosol)
   Genes: QQR05822_1
Subsystem: plaunotol biosynthesis

1. trans,trans-Farnesyl-diphosphate:isopentenyl-diphosphate farnesyltranstransferase, EC 2.5.1.29
   Isopentenyldiphosphate + Farnesyldiphosphate → PPi + H+ + Geranylgeranyl diphosphate  (cytosol)
   Genes: QQR05822_1
Subsystem: paspaline biosynthesis

1. trans,trans-Farnesyl-diphosphate:isopentenyl-diphosphate farnesyltranstransferase, EC 2.5.1.29
   Isopentenyldiphosphate + Farnesyldiphosphate → PPi + H+ + Geranylgeranyl diphosphate  (cytosol)
   Genes: QQR05822_1
Subsystem: brassicicene C biosynthesis

1. trans,trans-Farnesyl-diphosphate:isopentenyl-diphosphate farnesyltranstransferase, EC 2.5.1.29
   Isopentenyldiphosphate + Farnesyldiphosphate → PPi + H+ + Geranylgeranyl diphosphate  (cytosol)
   Genes: QQR05822_1
Subsystem: ophiobolin F biosynthesis

1. (S)-3-Hydroxy-3-methylglutaryl-CoA hydro-lyase (trans-3-methylglutaconyl-CoA-forming), EC 4.2.1.18
   HMG-CoA ⇌ H2O + 3-Methylglutaconyl-CoA  (cytosol)
   Genes: QQR04801_1
Subsystem: ferrichrome A biosynthesis

1. Retinol:NAD+ oxidoreductase, EC 1.1.1.1
   NAD + Retinol ⇌ H+ + NADH + Retinal  (cytosol)
   Genes: QQR05136_1
Subsystem: retinoate biosynthesis I

1. Tryptamine:oxygen oxidoreductase(deaminating)(flavin-containing), EC 1.4.3.4, 1.4.3.9
   H2O + O2 + Tryptamine → H2O2 + NH3 + Indoleacetaldehyde  (cytosol)
   Genes: QQR07207_1
Subsystem: beta-alanine biosynthesis I

1. Tryptamine:oxygen oxidoreductase(deaminating)(flavin-containing), EC 1.4.3.4, 1.4.3.9
   H2O + O2 + Tryptamine → H2O2 + NH3 + Indoleacetaldehyde  (cytosol)
   Genes: QQR07207_1
Subsystem: N-methyl-Δ1-pyrrolinium cation biosynthesis

1. cis-Aconitate carboxy-lyase, EC 4.1.1.6
   H+ + cis-Aconitate → CO2 + Itaconate  (cytosol)
   Genes: QQR07526_1
Subsystem: itaconate biosynthesis I

1. L-Fuculose-1-phosphate lactaldehyde-lyase, EC 4.1.2.17
   L-Fuculose1-phosphate ⇌ Glycerone-phosphate + L-Lactaldehyde  (cytosol)
   Genes: QQR05160_1
Subsystem: D-arabinose degradation I

1. L-Fuculose-1-phosphate lactaldehyde-lyase, EC 4.1.2.17
   L-Fuculose1-phosphate ⇌ Glycerone-phosphate + L-Lactaldehyde  (cytosol)
   Genes: QQR05160_1
Subsystem: fucose degradation

1. L-Fuculose-1-phosphate lactaldehyde-lyase, EC 4.1.2.17
   L-Fuculose1-phosphate ⇌ Glycerone-phosphate + L-Lactaldehyde  (cytosol)
   Genes: QQR05160_1
Subsystem: lactate biosynthesis (archaea)

1. Estradiol-17beta:NAD+ 17-oxidoreductase, EC 1.1.1.62
   NAD + Estradiol ⇌ H+ + NADH + Estrone  (cytosol)
2. Estradiol-17beta:NADP+ 17-oxidoreductase, EC 1.1.1.62
   NADP + Estradiol ⇌ H+ + NADPH + Estrone  (cytosol)
Subsystem: testosterone and androsterone degradation to androstendione

1. Carnitine:NAD+ 3-oxidoreductase, EC 1.1.1.108
   NAD + Carnitine ⇌ H+ + NADH + 3-Dehydrocarnitine  (cytosol)
   Genes: QQR07190_1
Subsystem: D-carnitine degradation II

1. Shikimate:NADP+ 3-oxidoreductase, EC 1.1.1.25
   NADP + Shikimate ⇌ H+ + NADPH + 3-Dehydroshikimate  (cytosol)
   Genes: QQR07306_1
Subsystem: quinate degradation II

1. D-Xylonate hydro-lyase, EC 4.2.1.82
   D-Xylonate → H2O + 2-Dehydro-3-deoxy-D-xylonate  (cytosol)
   Genes: QQR06714_1
Subsystem: D-xylose degradation VI

1. L-Arabinonate hydro-lyase, EC 4.2.1.25
   L-Arabinonate → H2O + 2-Dehydro-3-deoxy-L-pentonate  (cytosol)
   Genes: QQR04694_1 or QQR06714_1
Subsystem: L-arabinose degradation V

1. Phenylethylalcohol:NAD+ oxidoreductase, EC 1.1.1.1
   NAD + 2-phenylethanol ⇌ H+ + NADH + alpha-Tolualdehyde  (cytosol)
   Genes: QQR05136_1
2. 4-Hydroxyphenylethanol:NAD+ oxidoreductase, EC 1.1.1.1
   NAD + Tyrosol ⇌ H+ + NADH + 4-Hydroxyphenylacetaldehyde  (cytosol)
   Genes: QQR05136_1
Subsystem: salicortin biosynthesis

1. 3alpha,7alpha,12alpha-trihydroxy-5beta-cholanate:NADP+ 12-oxidoreductase, EC 1.1.1.176
   NADP + Cholate ⇌ H+ + NADPH + 3alpha,7alpha-Dihydroxy-12-oxo-5beta-cholanate  (cytosol)
   Genes: QQR04246_1
2. 12-alpha hydroxysteroid dehydrogenase, NAD+ dependent, EC 1.1.1.176
   NAD [cytosol] + Cholate [extracellular space] ⇌ H+ [cytosol] + NADH [cytosol] + 3alpha,7alpha-Dihydroxy-12-oxo-5beta-cholanate [extracellular space]
   Genes: QQR04246_1
Subsystem: bile acids 12-O-epimerization

1. Hg:NADP+ oxidoreductase, EC 1.16.1.1
   H+ + NADPH + Hg2+ → NADP + Hg  (cytosol)
   Genes: QQR05078_1 or QQR06420_1
Subsystem: phenylmercury acetate degradation

1. L-Gulono-1,4-lactone lactonohydrolase, EC 3.1.1.17
   H2O + L-Gulonolactone ⇌ H+ + Gulonate  (cytosol)
Subsystem: D-galactose degradation II

1. D-Arabinonate hydro-lyase, EC 4.2.1.5
   D-Arabinonate → H2O + 2-Dehydro-3-deoxy-D-xylonate  (cytosol)
   Genes: QQR04664_1 or QQR04693_1 or QQR04748_1
Subsystem: D-arabinose degradation IV

1. 3-Hydroxypropionyl-CoA hydro-lyase, EC 4.2.1.116
   3-Hydroxypropanoyl-CoA ⇌ H2O + Acrylyl-CoA  (cytosol)
   Genes: QQR04801_1
Subsystem: acrylate degradation II

1. S-Adenosyl-L-homocysteine:N-acetylserotonin O-methyltransferase, EC 2.1.1.4
   S-Adenosyl-L-methionine + N-Acetylserotonin ⇌ H+ + S-Adenosyl-homocysteine + Melatonin  (cytosol)
   Genes: QQR07056_1
2. S-Adenosyl-L-methionine:N-acetylserotonin O-methyltransferase, EC 2.1.1.4
   S-Adenosyl-L-methionine + 5-Hydroxyindoleacetate ⇌ H+ + S-Adenosyl-homocysteine + 5-Methoxyindoleacetate  (cytosol)
   Genes: QQR07056_1
Subsystem: serotonin and melatonin biosynthesis

1. O3-acetyl-L-serine:pyrazole 1-(2-amino-2-carboxyethyl)transferase, EC 2.5.1.51
   O-Acetyl-L-serine + Pyrazole → H+ + Acetate + beta-Pyrazol-1-ylalanine  (cytosol)
   Genes: QQR04514_1
Subsystem: beta-pyrazole-1-ylalanine biosynthesis